# Nitrogen cycle - Actinomyces sp. HMT897
KEGG pathway acth01310
Organism: Actinomyces sp. HMT897 (Prokaryotes > Bacteria > Actinomycetota > Actinomyces)
The steps and any description are KEGG's general ones. This genome's genes are matched to them by orthology.
Only part of this genome's gene assignments is listed here.
Class: Pathway map

Denitrification, nitrate => nitrogen (module M00529, partly present):
Step 1: Nitrate => Nitrite. Nitrite + Acceptor + H2O <=> Nitrate + Reduced acceptor (R00798, EC 1.7.99.-). Catalysed by nitrate reductase / nitrite oxidoreductase, alpha subunit: JJJ15_02755; nitrate reductase / nitrite oxidoreductase, beta subunit: narH (JJJ15_02760); nitrate reductase gamma subunit: narI (JJJ15_02770).
Step 2: Nitrite => Nitric oxide. Nitric oxide + H2O + Ferricytochrome c <=> Nitrite + Ferrocytochrome c + H+ (R00783, EC 1.7.2.1). Catalysed by nitrite reductase (NO-forming): JJJ15_02700. Alternatively: Nitric oxide + H2O + Oxidized azurin <=> Nitrite + Reduced azurin + H+ (R00785, EC 1.7.2.1). Catalysed by nitrite reductase (NO-forming): JJJ15_02700.
Step 3: Nitric oxide => Nitrous oxide. Reaction R00294.
Step 4: Nitrous oxide => Nitrogen. Reaction R02804.

Further reactions:
Nitrate => Nitrite. Nitrate + Hydroquinone <=> Nitrite + Quinone + H2O (R09497, EC 1.7.5.1). Catalysed by nitrate reductase / nitrite oxidoreductase, alpha subunit: JJJ15_02755; nitrate reductase / nitrite oxidoreductase, beta subunit: narH; nitrate reductase gamma subunit: narI.
